AGORA2 Salmonella enterica subsp enterica serovar Typhimurium str STm8: Peptide metabolism
Organism: Salmonella enterica subsp enterica serovar Typhimurium str STm8
18 reactions and 8 genes.

1. Hydrolysis of L-alanyl-L-aspartate (ALAASP1c), EC 3.4.11.23
   L-alanyl-L-aspartate + Water ⇌ L-alanine + L-aspartate  (cytosol)
   Genes: B576_RS33845 or B576_RS35885 or B576_RS31530 or B576_RS49615 or B576_RS42245 or (B576_RS44410 or WP_000133541.1) or (B576_RS42245 or B576_RS36055)

2. Hydrolysis of L-alanyl-L-glutamine (ALAGLN1c), EC 3.4.11.23
   L-alanyl-L-glutamine + Water ⇌ L-alanine + L-glutamine  (cytosol)
   Genes: B576_RS33845 or B576_RS35885 or B576_RS31530 or B576_RS49615 or B576_RS42245 or (B576_RS44410 or WP_000133541.1) or (B576_RS36055 or B576_RS42245)

3. Hydrolysis of L-alanyl-L-glutamate (ALAGLU1c), EC 3.4.11.23
   L-alanyl-L-glutamate + Water ⇌ L-alanine + L-glutamate  (cytosol)
   Genes: B576_RS33845 or B576_RS35885 or B576_RS31530 or B576_RS49615 or B576_RS42245 or (B576_RS44410 or WP_000133541.1) or (B576_RS36055 or B576_RS42245)

4. Hydrolysis of L-alanylglycine (ALAGLY1c), EC 3.4.11.23
   L-alanylglycine + Water ⇌ L-alanine + Glycine  (cytosol)
   Genes: B576_RS33845 or B576_RS35885 or B576_RS31530 or B576_RS49615 or B576_RS42245 or (B576_RS44410 or WP_000133541.1) or (B576_RS42245 or B576_RS36055)

5. Hydrolysis of L-alanyl-L-histidine (ALAHIS1c), EC 3.4.11.23
   L-alanyl-L-histidine + Water ⇌ L-alanine + L-histidine  (cytosol)
   Genes: B576_RS33845 or B576_RS35885 or B576_RS31530 or B576_RS49615 or B576_RS42245 or (WP_000133541.1 or B576_RS44410) or (B576_RS36055 or B576_RS42245)

6. Hydrolysis of L-alanyl-L-leucine (ALALEU1c), EC 3.4.11.23
   L-alanyl-L-leucine + Water ⇌ L-alanine + L-leucine  (cytosol)
   Genes: B576_RS33845 or B576_RS35885 or B576_RS31530 or B576_RS49615 or B576_RS42245 or (WP_000133541.1 or B576_RS44410) or (B576_RS36055 or B576_RS42245)

7. Hydrolysis of L-alanyl-L-threonine (ALATHR1c), EC 3.4.11.23
   L-alanyl-L-threonine + Water ⇌ L-alanine + L-threonine  (cytosol)
   Genes: B576_RS33845 or B576_RS35885 or B576_RS31530 or B576_RS49615 or B576_RS42245 or (WP_000133541.1 or B576_RS44410) or (B576_RS36055 or B576_RS42245)

8. Hydrolysis of L-methionyl-L-alanine (METALA1c), EC 3.4.11.23
   Water + L-methionyl-L-alanine ⇌ L-alanine + L-methionine  (cytosol)
   Genes: B576_RS33845 or B576_RS35885 or B576_RS31530 or B576_RS49615 or B576_RS42245 or (B576_RS44410 or WP_000133541.1) or (B576_RS36055 or B576_RS42245)

9. Hydrolysis of Glycyl-L-methionine (GLYMET1c), EC 3.4.11.23
   Glycyl-L-methionine + Water ⇌ Glycine + L-methionine  (cytosol)
   Genes: B576_RS33845 or B576_RS35885 or B576_RS31530 or B576_RS49615 or B576_RS42245 or (B576_RS44410 or WP_000133541.1) or (B576_RS42245 or B576_RS36055)

10. Hydrolysis of Glycyl-L-asparagine (GLYASN1c), EC 3.4.11.23
   Glycyl-L-asparagine + Water ⇌ L-asparagine + Glycine  (cytosol)
   Genes: B576_RS33845 or B576_RS35885 or B576_RS31530 or B576_RS49615 or B576_RS42245 or (B576_RS44410 or WP_000133541.1) or (B576_RS42245 or B576_RS36055)

11. Hydrolysis of Glycyl-L-aspartate (GLYASP1c), EC 3.4.11.23
   Glycyl-L-aspartate + Water ⇌ L-aspartate + Glycine  (cytosol)
   Genes: B576_RS33845 or B576_RS35885 or B576_RS31530 or B576_RS49615 or B576_RS42245 or (B576_RS44410 or WP_000133541.1) or (B576_RS42245 or B576_RS36055)

12. Hydrolysis of Glycyl-L-glutamine (GLYGLN1c), EC 3.4.11.23
   Glycyl-L-glutamine + Water ⇌ L-glutamine + Glycine  (cytosol)
   Genes: B576_RS33845 or B576_RS35885 or B576_RS31530 or B576_RS49615 or B576_RS42245 or (WP_000133541.1 or B576_RS44410) or (B576_RS36055 or B576_RS42245)

13. Hydrolysis of Glycyl-L-glutamate (GLYGLU1c), EC 3.4.11.23
   Glycyl-L-glutamate + Water ⇌ L-glutamate + Glycine  (cytosol)
   Genes: B576_RS33845 or B576_RS35885 or B576_RS31530 or B576_RS49615 or B576_RS42245 or (B576_RS44410 or WP_000133541.1) or (B576_RS36055 or B576_RS42245)

14. Hydrolysis of Glycylleucine (GLYLEUHYDROc), EC 3.4.11.2
   Glycylleucine + Water ⇌ Glycine + L-leucine  (cytosol)
   Genes: B576_RS33845 or B576_RS35885 or B576_RS31530 or B576_RS49615 or B576_RS42245 or (B576_RS44410 or WP_000133541.1) or (B576_RS42245 or B576_RS36055)

15. Hydrolysis of Glycylphenylalanine (GLYPHEHYc), EC 3.4.11.2
   Glycylphenylalanine + Water ⇌ Glycine + L-phenylalanine  (cytosol)
   Genes: B576_RS33845 or B576_RS35885 or B576_RS31530 or B576_RS49615 or B576_RS42245 or (B576_RS44410 or WP_000133541.1) or (B576_RS36055 or B576_RS42245)

16. Hydrolysis of Prolylglycine (GLYPROPRO1c), EC 3.4.13.18
   Glycylproline + Water ⇌ Glycine + L-proline  (cytosol)
   Genes: B576_RS33845 or B576_RS35885 or B576_RS31530 or B576_RS49615 or B576_RS42245 or (B576_RS44410 or WP_000133541.1) or (B576_RS36055 or B576_RS42245)

17. Hydrolysis of Glycyl-L-tyrosine (GLYTYR1c), EC 3.4.11.23
   Glycyl-L-tyrosine + Water ⇌ Glycine + L-tyrosine  (cytosol)
   Genes: B576_RS33845 or B576_RS35885 or B576_RS31530 or B576_RS49615 or B576_RS42245 or (WP_000133541.1 or B576_RS44410) or (B576_RS42245 or B576_RS36055)

18. Gly-Cys aminopeptidase (AMPTASEGC)
   Gly-Cys + Water → L-cysteine + Glycine  (cytosol)
   Genes: B576_RS33845 or B576_RS35885 or B576_RS31530 or B576_RS49615 or B576_RS42245 or (WP_000133541.1 or B576_RS44410) or (B576_RS36055 or B576_RS42245)